communityA_484018_6_modelXA_1235835_3_model (LuisSoares/MMinte): Reactions with no subsystem (part 2 of 12)
Organism: Phocaeicola plebeius DSM 17135
2057 reactions and 1310 genes.

193. Spermidine acetyltransferase N8
   Acetyl CoA + Spermidine -> CoA + H + N8 Acetylspermidine  (cytosol_0)
   Genes: fig|484018.6.peg.1453

194. 3S citryl CoA oxaloacetate lyase acetyl CoA forming
   3S Citryl CoA <-> Acetyl CoA + Oxaloacetate + H  (cytosol_0)
   Genes: fig|484018.6.peg.3135

195. pyruvate ferredoxin oxidoreductase
   CO2 + Acetyl CoA + H + Reducedferredoxin <-> CoA + Pyruvate + Oxidizedferredoxin  (cytosol_0)
   Genes: fig|484018.6.peg.1931

196. S 2 Methyl 3 oxopropanoyl CoA pyruvate carboxyltransferase
   Pyruvate + D methylmalonyl CoA <-> Oxaloacetate + Propionyl CoA  (cytosol_0)
   Genes: fig|484018.6.peg.1466

197. ATP oxaloacetate carboxy lyase transphosphorylatingphosphoenolpyruvate forming
   ATP + Oxaloacetate -> ADP + CO2 + Phosphoenolpyruvate  (cytosol_0)
   Genes: fig|484018.6.peg.1509

198. ATP pyruvate 2 O phosphotransferase
   ATP + Pyruvate <-> ADP + Phosphoenolpyruvate + H  (cytosol_0)
   Genes: fig|484018.6.peg.3226

199. ATP pyruvate phosphate phosphotransferase
   ATP + Phosphate + Pyruvate <-> PPi + AMP + Phosphoenolpyruvate + 2 H  (cytosol_0)
   Genes: fig|484018.6.peg.582

200. 2 phospho D glycerate hydro lyase phosphoenolpyruvate forming
   2 Phospho D glycerate <-> H2O + Phosphoenolpyruvate  (cytosol_0)
   Genes: (fig|484018.6.peg.1028) or (fig|484018.6.peg.1922)

201. Phosphoenolpyruvate UDP N acetyl D glucosamine 1 carboxyvinyl transferase
   UDP N acetylglucosamine + Phosphoenolpyruvate <-> Phosphate + UDP N acetylglucosamine enolpyruvate  (cytosol_0)
   Genes: fig|484018.6.peg.3425

202. UDP N acetylmuramate NADP oxidoreductase
   NADP + UDP MurNAc <-> NADPH + H + UDP N acetylglucosamine enolpyruvate  (cytosol_0)
   Genes: fig|484018.6.peg.1572

203. Phosphoenolpyruvate 3 phosphoshikimate 5 O 1 carboxyvinyl transferase
   Phosphoenolpyruvate + 3 phosphoshikimate <-> Phosphate + 5 O 1 Carboxyvinyl 3 phosphoshikimate  (cytosol_0)
   Genes: fig|484018.6.peg.1238

204. 5 O 1 Carboxyvinyl 3 phosphoshikimate phosphate lyase chorismate forming
   5 O 1 Carboxyvinyl 3 phosphoshikimate -> Phosphate + Chorismate  (cytosol_0)
   Genes: fig|484018.6.peg.1877

205. Chorismate pyruvate lyase amino accepting
   L Glutamine + Chorismate -> Pyruvate + L Glutamate + H + Anthranilate  (cytosol_0)
   Genes: (fig|484018.6.peg.3022) and (fig|484018.6.peg.3023)

206. N Acetylneuraminate pyruvate lyase N acetyl D mannosamine forming
   Neu5Ac <-> Pyruvate + N Acetyl D mannosamine  (cytosol_0)
   Genes: ((fig|484018.6.peg.841) or (fig|484018.6.peg.1287)) or ((fig|484018.6.peg.841) or (fig|484018.6.peg.1287))

207. N D 1 carboxyethyl beta alanine NAD oxidoreductase beta alanine forming
   H2O + NAD + beta Alanopine <-> NADH + Pyruvate + H + beta Alanine  (cytosol_0)
   Genes: fig|484018.6.peg.2800

208. 2 dehydro 3 deoxy D gluconate 6 phosphate D glyceraldehyde 3 phosphate lyase
   2 Keto 3 deoxy 6 phosphogluconate <-> Pyruvate + Glyceraldehyde3 phosphate  (cytosol_0)
   Genes: (fig|484018.6.peg.321) and (fig|484018.6.peg.321)

209. ATP pyruvate water phosphotransferase
   H2O + ATP + Pyruvate -> Phosphate + AMP + Phosphoenolpyruvate + 3 H  (cytosol_0)
   Genes: fig|484018.6.peg.1744

210. Phosphoenolpyruvate D erythrose 4 phosphate C 1 carboxyvinyltransferase phosphate hydrolysing 2 carboxy 2 oxoethyl forming
   H2O + Phosphoenolpyruvate + D Erythrose4 phosphate -> Phosphate + DAHP  (cytosol_0)
   Genes: (fig|484018.6.peg.2544) and unknown genes

211. 2 Dehydro 3 deoxy D arabino heptonate 7 phosphate phosphate lyase cyclyzing
   DAHP -> Phosphate + 5 Dehydroquinate  (cytosol_0)
   Genes: fig|484018.6.peg.60

212. 3 Dehydroquinate hydro lyase
   5 Dehydroquinate -> H2O + 3 Dehydroshikimate  (cytosol_0)
   Genes: fig|484018.6.peg.3225

213. Shikimate NADP 3 oxidoreductase
   NADP + Shikimate <-> NADPH + H + 3 Dehydroshikimate  (cytosol_0)
   Genes: fig|484018.6.peg.2372

214. 3E 4 2 hydroxyphenyl 2 oxobut 3 enoate hydro lyase
   Pyruvate + Salicylaldehyde <-> H2O + trans O Hydroxybenzylidenepyruvate  (cytosol_0)
   Genes: fig|484018.6.peg.186

215. 3 Mercaptopyruvate cyanide sulfurtransferase
   Sulfite + Mercaptopyruvate <-> Pyruvate + H2S2O3  (cytosol_0)
   Genes: fig|484018.6.peg.2097

216. 3 sulfolactate bisulfite lyase
   3 Sulfolactate <-> Pyruvate + Sulfite  (cytosol_0)
   Genes: fig|484018.6.peg.345

217. pyruvate thiamin diphosphate acetaldehydetransferase decarboxylating
   Pyruvate + TPP + H -> CO2 + 2 Hydroxyethyl ThPP  (cytosol_0)
   Genes: (fig|484018.6.peg.2450) and (fig|484018.6.peg.2451)

218. 2 Acetolactate pyruvate lyase carboxylating
   TPP + ALCTT <-> Pyruvate + 2 Hydroxyethyl ThPP  (cytosol_0)
   Genes: (fig|484018.6.peg.2450) and (fig|484018.6.peg.2451)

219. 4 hydroxy 2 oxoglutarate glyoxylate lyase pyruvate forming
   4 Hydroxy 2 oxoglutarate <-> Pyruvate + Glyoxalate  (cytosol_0)
   Genes: ((fig|484018.6.peg.321) and (fig|484018.6.peg.321)) or (fig|484018.6.peg.321)

220. 1 Deoxy D xylulose 5 phosphate pyruvate lyase carboxylating
   Pyruvate + H + Glyceraldehyde3 phosphate -> CO2 + 1 deoxy D xylulose5 phosphate  (cytosol_0)
   Genes: fig|484018.6.peg.1229

221. pyridoxine 5 phosphate synthase
   1 deoxy D xylulose5 phosphate + 3 Amino 2 oxopropyl phosphate -> 2 H2O + Phosphate + H + Pyridoxine phosphate  (cytosol_0)
   Genes: fig|484018.6.peg.3408

222. ATP pyridoxine 5 phosphotransferase
   ATP + Pyridoxol <-> ADP + H + Pyridoxine phosphate  (cytosol_0)
   Genes: fig|484018.6.peg.3136

223. 1 Deoxy D xylulose 5 phosphate isomeroreductase
   NADP + 2 C methyl D erythritol4 phosphate <-> NADPH + H + 1 deoxy D xylulose5 phosphate  (cytosol_0)
   Genes: fig|484018.6.peg.3428

224. thiazole phosphate synthesis
   ATP + L Tyrosine + L Cysteine + 1 deoxy D xylulose5 phosphate -> H2O + CO2 + PPi + AMP + L Alanine + 2 H + 4 Methyl 5 2 phosphoethyl thiazole + 4 Hydroxy benzylalcohol  (cytosol_0)
   Genes: unknown genes and (fig|484018.6.peg.3125)

225. RXN0 6977c
   H2O + L alanylglycine <-> Glycine + L Alanine  (cytosol_0)
   Genes: (fig|484018.6.peg.855) or (fig|484018.6.peg.280)

226. RXN0 6987c
   H2O + gly asp L <-> Glycine + L Aspartate  (cytosol_0)
   Genes: (fig|484018.6.peg.855) or (fig|484018.6.peg.280)

227. Gly Phe aminopeptidase
   H2O + Gly Phe <-> Glycine + L Phenylalanine  (cytosol_0)
   Genes: (fig|484018.6.peg.855) or (fig|484018.6.peg.280)

228. Gly Try aminopeptidase
   H2O + Gly Tyr <-> Glycine + L Tyrosine  (cytosol_0)
   Genes: (fig|484018.6.peg.855) or (fig|484018.6.peg.280)

229. Glycocholate amidohydrolase
   H2O + Glycocholate <-> Glycine + Cholate  (cytosol_0)
   Genes: (fig|484018.6.peg.606) or (fig|484018.6.peg.1741) or (fig|484018.6.peg.2415)

230. RXN0 6983c
   H2O + Gly Gln <-> Glycine + L Glutamine  (cytosol_0)
   Genes: (fig|484018.6.peg.855) or (fig|484018.6.peg.280)

231. Gly Cys aminopeptidase
   H2O + Gly Cys <-> Glycine + L Cysteine  (cytosol_0)
   Genes: (fig|484018.6.peg.855) or (fig|484018.6.peg.280)

232. Gly Leu aminopeptidase
   H2O + Gly Leu <-> Glycine + L Leucine  (cytosol_0)
   Genes: (fig|484018.6.peg.855) or (fig|484018.6.peg.280)

233. L cysteinylglycine dipeptidase
   H2O + Cys Gly <-> Glycine + L Cysteine  (cytosol_0)
   Genes: (fig|484018.6.peg.855) or (fig|484018.6.peg.280)

234. 5 Phospho D ribosylamine glycine ligase ADP forming
   ATP + Glycine + 5 Phosphoribosylamine -> ADP + Phosphate + H + GAR  (cytosol_0)
   Genes: fig|484018.6.peg.1274

235. glycinamide ribonucleotide transformylase
   ATP + Formate + GAR -> ADP + Phosphate + H + N Formyl GAR  (cytosol_0)
   Genes: fig|484018.6.peg.2527

236. 5 Phosphoribosylformylglycinamide L glutamine amido ligase ADP forming
   H2O + ATP + L Glutamine + N Formyl GAR -> ADP + Phosphate + L Glutamate + H + 5 Phosphoribosylformylglycinamidine  (cytosol_0)
   Genes: unknown gene and (fig|484018.6.peg.2915) and (fig|484018.6.peg.2915)

237. glutamate racemase
   L Glutamate <-> D Glutamate  (cytosol_0)
   Genes: (fig|484018.6.peg.1531) or (fig|484018.6.peg.1937)

238. D glutamate hydro lyase cyclizing 5 oxo D proline forming
   D Glutamate <-> H2O + 5 Oxo D proline  (cytosol_0)
   Genes: fig|484018.6.peg.2542

239. UDP N acetylmuramoyl L alanine D glutamate ligaseADP forming
   ATP + D Glutamate + UDP N acetylmuramoyl L alanine -> ADP + Phosphate + H + UDP N acetylmuramoyl L alanyl D glutamate  (cytosol_0)
   Genes: fig|484018.6.peg.1169

240. UDP N acetylmuramoyl L alanyl D glutamate L lysine gamma ligase ADP forming
   ATP + L Lysine + UDP N acetylmuramoyl L alanyl D glutamate <-> ADP + Phosphate + H + UDP N acetylmuramoyl L alanyl D glutamyl L lysine  (cytosol_0)
   Genes: fig|484018.6.peg.1726

241. UDP N acetylmuramoyl L alanyl D glutamate L meso 2 6 diaminoheptanedioate gamma ligase ADP forming
   ATP + meso 2 6 Diaminopimelate + UDP N acetylmuramoyl L alanyl D glutamate -> ADP + Phosphate + H + UDP N acetylmuramoyl L alanyl D gamma glutamyl meso 2 6 diaminopimelate  (cytosol_0)
   Genes: fig|484018.6.peg.1171

242. UDP N acetylmuramoyl L alanyl D glutamyl meso 2 6 diaminoheptanedioate D alanyl D alanine ligaseADP forming
   ATP + Ala + UDP N acetylmuramoyl L alanyl D gamma glutamyl meso 2 6 diaminopimelate -> ADP + Phosphate + H + UDP N acetylmuramoyl L alanyl D glutamyl 6 carboxy L lysyl D alanyl D alanine  (cytosol_0)
   Genes: unknown gene

243. 3 Phosphoserine 2 oxoglutarate aminotransferase
   2 Oxoglutarate + phosphoserine <-> L Glutamate + 3 Phosphonooxypyruvate  (cytosol_0)
   Genes: fig|484018.6.peg.3142

244. 7 8 dihydropteroate L glutamate ligase ADP forming
   ATP + L Glutamate + Dihydropteroate -> ADP + Phosphate + H + Dihydrofolate  (cytosol_0)
   Genes: (fig|484018.6.peg.2012) and (fig|484018.6.peg.2012)

245. O Phospho 4 hydroxy L threonine 2 oxoglutarate aminotransferase
   2 Oxoglutarate + 4 Phosphonooxy threonine <-> L Glutamate + 2 Oxo 3 hydroxy 4 phosphobutanoate  (cytosol_0)
   Genes: fig|484018.6.peg.3142

246. L Phenylalanine 2 oxoglutarate aminotransferase
   2 Oxoglutarate + L Phenylalanine <-> L Glutamate + Phenylpyruvate  (cytosol_0)
   Genes: (fig|484018.6.peg.2543) or ((fig|484018.6.peg.2029) and unknown gene)

247. glutathione gamma glutamylaminopeptidase
   L Glutamate + Cys Gly -> H2O + GSH  (cytosol_0)
   Genes: unknown gene

248. S Lactoylglutathione methylglyoxal lyase isomerizing
   R S Lactoylglutathione <-> GSH + 2 Oxopropanal  (cytosol_0)
   Genes: fig|484018.6.peg.345

249. 4 phospho D erythronate NAD 2 oxidoreductase
   NAD + 4 Phosphoerythronate <-> NADH + H + 2 Oxo 3 hydroxy 4 phosphobutanoate  (cytosol_0)
   Genes: fig|484018.6.peg.1547

250. 3 Phospho D glycerate NAD 2 oxidoreductase
   NAD + 3 Phosphoglycerate <-> NADH + H + 3 Phosphonooxypyruvate  (cytosol_0)
   Genes: (fig|484018.6.peg.3143) or (fig|484018.6.peg.2606)

251. 2 Formamido N1 5 phosphoribosylacetamidine cyclo ligase ADP forming
   ATP + 5 Phosphoribosylformylglycinamidine <-> ADP + Phosphate + H + AIR  (cytosol_0)
   Genes: (fig|484018.6.peg.2810) or (fig|484018.6.peg.2810)

252. 4 amino 5 hydroxymethyl 2 methylpyrimidine synthetase
   H2O + AIR <-> 0.5 O2 + Phosphate + H + Glycolaldehyde + Toxopyrimidine  (cytosol_0)
   Genes: fig|484018.6.peg.3122

253. 2 amino 4 hydroxy 6 D erythro 1 2 3 trihydroxypropyl 7 8 dihydropteridine glycolaldehyde lyase
   Dihydroneopterin <-> Glycolaldehyde + 6 hydroxymethyl dihydropterin  (cytosol_0)
   Genes: fig|484018.6.peg.1736

254. 1 2 Ethanediol NAD oxidoreductase
   NAD + 1 2 Ethanediol <-> NADH + H + Glycolaldehyde  (cytosol_0)
   Genes: fig|484018.6.peg.1307

255. hydroxypyruvate carboxy lyase glycolaldehyde forming
   H + Hydroxypyruvate <-> CO2 + Glycolaldehyde  (cytosol_0)
   Genes: fig|484018.6.peg.413

256. ATP 2 amino 4 hydroxy 6 hydroxymethyl 7 8 dihydropteridine 6 pyrophosphotransferase
   ATP + 6 hydroxymethyl dihydropterin <-> AMP + H + 2 Amino 4 hydroxy 6 hydroxymethyl 7 8 dihydropteridinediphosphate  (cytosol_0)
   Genes: (fig|484018.6.peg.1000) or (fig|484018.6.peg.250)

257. 2 amino 4 hydroxy 6 hydroxymethyl 7 8 dihydropteridine diphosphate 4 aminobenzoate 2 amino 4 hydroxydihydropteridine 6 methenyltransferase
   ABEE + 2 Amino 4 hydroxy 6 hydroxymethyl 7 8 dihydropteridinediphosphate -> PPi + H + Dihydropteroate  (cytosol_0)
   Genes: fig|484018.6.peg.198

258. 2 amino 4 hydroxy 6 hydroxymethyl 7 8 dihydropteridine 4 aminobenzoate 2 amino 4 hydroxydihydropteridine 6 methenyltransferase
   ABEE + 6 hydroxymethyl dihydropterin <-> H2O + Dihydropteroate  (cytosol_0)
   Genes: fig|484018.6.peg.198

259. ATP 4 amino 5 hydroxymethyl 2 methylpyrimidine 5 phosphotransferase
   ATP + Toxopyrimidine <-> ADP + H + 4 Amino 5 phosphomethyl 2 methylpyrimidine  (cytosol_0)
   Genes: (fig|484018.6.peg.1437) or (fig|484018.6.peg.2612)

260. ATP 4 amino 2 methyl 5 phosphomethylpyrimidine phosphotransferase
   ATP + H + 4 Amino 5 phosphomethyl 2 methylpyrimidine <-> ADP + 4 Amino 2 methyl 5 diphosphomethylpyrimidine  (cytosol_0)
   Genes: (fig|484018.6.peg.1437) or (fig|484018.6.peg.2612)

261. 2 methyl 4 amino 5 hydroxymethylpyrimidine diphosphate 4 methyl 5 2 phosphoethyl thiazole 2 methyl 4 aminopyridine 5 methenyltransferase
   4 Methyl 5 2 phosphoethyl thiazole + 4 Amino 2 methyl 5 diphosphomethylpyrimidine <-> PPi + Thiamine phosphate  (cytosol_0)
   Genes: fig|484018.6.peg.3124

262. ATP thiamin phosphate phosphotransferase
   ATP + H + Thiamine phosphate <-> ADP + TPP  (cytosol_0)
   Genes: fig|484018.6.peg.1516

263. ATP thiamine diphosphotransferase
   ATP + Thiamin <-> AMP + TPP + H  (cytosol_0)
   Genes: fig|484018.6.peg.410

264. S 2 Aceto 2 hydroxybutanoate pyruvate lyase carboxylating
   2 Oxobutyrate + 2 Hydroxyethyl ThPP <-> TPP + 2 Aceto 2 hydroxybutanoate  (cytosol_0)
   Genes: (fig|484018.6.peg.2450) and (fig|484018.6.peg.2451)

265. S 2 Aceto 2 hydroxybutanoate NADP oxidoreductase isomerizing
   2 Aceto 2 hydroxybutanoate <-> R 3 Hydroxy 3 methyl 2 oxopentanoate  (cytosol_0)
   Genes: (fig|484018.6.peg.2453) or (fig|484018.6.peg.2453)

266. 2 3 Dihydroxy 3 methylpentanoate NADP oxidoreductase isomerizing
   NADP + 2 3 Dihydroxy 3 methylvalerate <-> NADPH + H + R 3 Hydroxy 3 methyl 2 oxopentanoate  (cytosol_0)
   Genes: (fig|484018.6.peg.2453) or (fig|484018.6.peg.2453)

267. Glycochenodeoxycholate amidohydrolase
   H2O + Glycochenodeoxycholate <-> Glycine + Chenodiol  (cytosol_0)
   Genes: (fig|484018.6.peg.606) or (fig|484018.6.peg.1741) or (fig|484018.6.peg.2415)

268. glycine lipoylprotein oxidoreductase decarboxylating and acceptor aminomethylating
   Glycine + H + Lipoylprotein -> CO2 + S Aminomethyldihydrolipoylprotein  (cytosol_0)
   Genes: fig|484018.6.peg.397

269. RXN0 6974c
   H2O + Gly Met <-> Glycine + L Methionine  (cytosol_0)
   Genes: (fig|484018.6.peg.855) or (fig|484018.6.peg.280)

270. L threonine acetaldehyde lyase glycine forming
   L Threonine <-> Glycine + Acetaldehyde  (cytosol_0)
   Genes: fig|484018.6.peg.770

271. Glycodeoxycholate amidohydrolase
   H2O + Glycodeoxycholate <-> Glycine + Deoxycholate  (cytosol_0)
   Genes: (fig|484018.6.peg.606) or (fig|484018.6.peg.1741) or (fig|484018.6.peg.2415)

272. methionyl aminopeptidase
   H2O + gly asn L <-> Glycine + L Asparagine  (cytosol_0)
   Genes: (fig|484018.6.peg.855) or (fig|484018.6.peg.280)

273. Acetyl CoA glycine C acetyltransferase
   Acetyl CoA + Glycine <-> CoA + L 2 Amino acetoacetate  (cytosol_0)
   Genes: (fig|484018.6.peg.751) or (fig|484018.6.peg.712) or (fig|484018.6.peg.52)

274. L threonine NAD oxidoreductase
   NAD + L Threonine <-> NADH + H + L 2 Amino acetoacetate  (cytosol_0)
   Genes: (fig|484018.6.peg.51) or (fig|484018.6.peg.51)

275. Taurodeoxycholate amidohydrolase
   H2O + Taurodeoxycholate <-> Taurine + Deoxycholate  (cytosol_0)
   Genes: (fig|484018.6.peg.606) or (fig|484018.6.peg.1741) or (fig|484018.6.peg.2415)

276. chenodeoxycholoyltaurine amidohydrolase
   H2O + Taurochenodeoxycholate <-> Taurine + Chenodiol  (cytosol_0)
   Genes: (fig|484018.6.peg.606) or (fig|484018.6.peg.1741) or (fig|484018.6.peg.2415)

277. Taurocholate amidohydrolase
   H2O + Taurocholate <-> Taurine + Cholate  (cytosol_0)
   Genes: (fig|484018.6.peg.606) or (fig|484018.6.peg.1741) or (fig|484018.6.peg.2415)

278. ethanol NAD oxidoreductase
   NAD + Ethanol <-> NADH + H + Acetaldehyde  (cytosol_0)
   Genes: ((fig|484018.6.peg.1664) or (fig|484018.6.peg.1140) or (fig|484018.6.peg.1644)) or ((fig|484018.6.peg.1664) or (fig|484018.6.peg.1140) or (fig|484018.6.peg.1644))

279. 2 deoxy D ribose 5 phosphate acetaldehyde lyase D glyceraldehyde 3 phosphate forming
   deoxyribose 5 phosphate <-> Acetaldehyde + Glyceraldehyde3 phosphate  (cytosol_0)
   Genes: fig|484018.6.peg.964

280. S lactate acetaldehyde lyase formate forming
   L Lactate <-> Formate + Acetaldehyde  (cytosol_0)
   Genes: fig|484018.6.peg.964

281. Acetyl CoA formate C acetyltransferase
   Acetyl CoA + Formate <-> CoA + Pyruvate  (cytosol_0)
   Genes: (fig|484018.6.peg.1802) or (fig|484018.6.peg.1801)

282. 2 Aminoethylphosphonate pyruvate aminotransferase
   Pyruvate + Ciliatine <-> L Alanine + Phosphonoacetaldehyde  (cytosol_0)
   Genes: fig|484018.6.peg.762

283. methionyl aminopeptidase
   H2O + ala L Thr L <-> L Alanine + L Threonine  (cytosol_0)
   Genes: (fig|484018.6.peg.855) or (fig|484018.6.peg.280)

284. RXN0 6976c
   H2O + Ala Gln <-> L Alanine + L Glutamine  (cytosol_0)
   Genes: (fig|484018.6.peg.855) or (fig|484018.6.peg.280)

285. UDP N acetylmuramate L alanine ligase ADP forming
   ATP + L Alanine + UDP MurNAc -> ADP + Phosphate + H + UDP N acetylmuramoyl L alanine  (cytosol_0)
   Genes: fig|484018.6.peg.1166

286. RXN0 6975c
   H2O + ala L asp L <-> L Alanine + L Aspartate  (cytosol_0)
   Genes: (fig|484018.6.peg.855) or (fig|484018.6.peg.280)

287. alanine racemase
   L Alanine <-> D Alanine  (cytosol_0)
   Genes: fig|484018.6.peg.1227

288. D alanine D alanine ligase ADP forming
   ATP + 2 D Alanine -> ADP + Phosphate + H + Ala  (cytosol_0)
   Genes: unknown gene

289. RXN0 6978c
   H2O + Ala His <-> L Alanine + L Histidine  (cytosol_0)
   Genes: (fig|484018.6.peg.855) or (fig|484018.6.peg.280)

290. methionyl aminopeptidase
   H2O + H + met L ala L <-> L Alanine + L Methionine  (cytosol_0)
   Genes: (fig|484018.6.peg.855) or (fig|484018.6.peg.280)

291. 6 Carboxyhexanoyl CoA L alanine C carboxyhexanoyltransferase decarboxylating
   L Alanine + H + Pimeloyl CoA -> CoA + CO2 + 8 Amino 7 oxononanoate  (cytosol_0)
   Genes: (fig|484018.6.peg.273) or (fig|484018.6.peg.2099)

292. S Adenosyl L methionine 8 amino 7 oxononanoate aminotransferase
   S Adenosyl L methionine + 8 Amino 7 oxononanoate <-> 7 8 Diaminononanoate + S Adenosyl 4 methylthio 2 oxobutanoate  (cytosol_0)
   Genes: fig|484018.6.peg.2098

293. 7 8 Diaminononanoate carbon dioxide cyclo ligase
   ATP + CO2 + 7 8 Diaminononanoate -> ADP + Phosphate + 3 H + Dethiobiotin  (cytosol_0)
   Genes: fig|484018.6.peg.2102

294. L Histidinol NAD oxidoreductase
   H2O + 2 NAD + L Histidinol <-> 2 NADH + 3 H + L Histidine  (cytosol_0)
   Genes: fig|484018.6.peg.2030

295. L Aspartic acid oxygen oxidoreductase deaminating
   H2O + O2 + L Aspartate -> NH3 + H2O2 + Oxaloacetate  (cytosol_0)
   Genes: fig|484018.6.peg.1259

296. GTP oxaloacetate carboxy lyase adding GTPphosphoenolpyruvate forming
   Oxaloacetate + GTP -> CO2 + GDP + Phosphoenolpyruvate  (cytosol_0)
   Genes: fig|484018.6.peg.331

297. S malate NAD oxidoreductase
   NAD + L Malate <-> NADH + Oxaloacetate + H  (cytosol_0)
   Genes: (fig|484018.6.peg.2229) or (fig|484018.6.peg.2229)

298. oxaloacetate carboxy lyase pyruvate forming
   Oxaloacetate + H -> CO2 + Pyruvate  (cytosol_0)
   Genes: (fig|484018.6.peg.2168) or (fig|484018.6.peg.2167) or (fig|484018.6.peg.2166)

299. N2 D 1 carboxylethyl L lysine NADP oxidoreductase L lysine forming
   H2O + NADP + Lysopine <-> NADPH + Pyruvate + L Lysine + H  (cytosol_0)
   Genes: fig|484018.6.peg.3371

300. 2 dehydro 3 deoxy D galactonate 6 phosphate D glyceraldehyde 3 phosphate lyase pyruvate forming
   2 Dehydro 3 deoxy D galactonate 6 phosphate <-> Pyruvate + Glyceraldehyde3 phosphate  (cytosol_0)
   Genes: fig|484018.6.peg.1736

301. 3 mercaptopyruvate cyanide sulfurtransferase
   HCN + Mercaptopyruvate <-> Pyruvate + H + Thiocyanate  (cytosol_0)
   Genes: fig|484018.6.peg.2097

302. 1S 2R 1 C indol 3 ylglycerol 3 phosphate D glyceraldehyde 3 phosphate lyase
   Indoleglycerol phosphate <-> Glyceraldehyde3 phosphate + indol  (cytosol_0)
   Genes: (fig|484018.6.peg.3018) and (fig|484018.6.peg.3024)

303. ATP D glyceraldehyde 3 phosphotransferase
   ATP + D Glyceraldehyde <-> ADP + H + Glyceraldehyde3 phosphate  (cytosol_0)
   Genes: fig|484018.6.peg.527

304. D glyceraldehyde 3 phosphate NAD oxidoreductase phosphorylating
   NAD + Phosphate + Glyceraldehyde3 phosphate <-> NADH + H + 1 3 Bisphospho D glycerate  (cytosol_0)
   Genes: fig|484018.6.peg.2490

305. ATP 3 phospho D glycerate 1 phosphotransferase
   ATP + 3 Phosphoglycerate <-> ADP + 1 3 Bisphospho D glycerate  (cytosol_0)
   Genes: (fig|484018.6.peg.2690) or (fig|484018.6.peg.835)

306. 3 phospho D glyceroyl phosphate alpha D glucose 1 phosphate 6 phosphotransferase
   H + Glucose 1 phosphate + 1 3 Bisphospho D glycerate <-> 3 Phosphoglycerate + alpha D glucose 1 6 biphosphate  (cytosol_0)
   Genes: (fig|484018.6.peg.2897) or (fig|484018.6.peg.1554) or (fig|484018.6.peg.2855)

307. ATP R glycerate 3 phosphotransferase
   ATP + Glycerate <-> ADP + H + 3 Phosphoglycerate  (cytosol_0)
   Genes: (fig|484018.6.peg.527) or (fig|484018.6.peg.3136)

308. 2 Phospho D glycerate 2 3 phosphomutase
   2 Phospho D glycerate <-> 3 Phosphoglycerate  (cytosol_0)
   Genes: (fig|484018.6.peg.2894) or (fig|484018.6.peg.3351)

309. 3 phospho D glycerate 1 2 phosphomutase
   H + 1 3 Bisphospho D glycerate <-> DPG  (cytosol_0)
   Genes: fig|484018.6.peg.2761

310. R03298
   ATP + DPG <-> ADP + Phosphate + H + cDPG  (cytosol_0)
   Genes: fig|484018.6.peg.211

311. D glyceraldehyde 3 phosphate aldose ketose isomerase
   Glyceraldehyde3 phosphate <-> Glycerone phosphate  (cytosol_0)
   Genes: fig|484018.6.peg.3483

312. glycerone phosphate iminosuccinate alkyltransferase cyclizing
   Glycerone phosphate + Iminoaspartate -> 2 H2O + Phosphate + Quinolinate  (cytosol_0)
   Genes: fig|484018.6.peg.1022

313. Nicotinate nucleotide pyrophosphate phosphoribosyltransferase carboxylating
   H + PRPP + Quinolinate -> CO2 + PPi + Nicotinate ribonucleotide  (cytosol_0)
   Genes: (fig|484018.6.peg.2026) or (fig|484018.6.peg.1193)

314. Nicotinate D ribonucleotide phosphohydrolase
   H2O + Nicotinate ribonucleotide -> Phosphate + Nicotinate D ribonucleoside  (cytosol_0)
   Genes: (fig|484018.6.peg.39) or (fig|484018.6.peg.2680) or (fig|484018.6.peg.40)

315. ATP nicotinamide nucleotide adenylyltransferase
   ATP + Nicotinate ribonucleotide <-> PPi + Deamido NAD  (cytosol_0)
   Genes: (fig|484018.6.peg.3419) or ((fig|484018.6.peg.2611) or (fig|484018.6.peg.1134)) or (fig|484018.6.peg.3419)

316. Deamido NAD L glutamine amido ligase AMP forming
   H2O + ATP + L Glutamine + Deamido NAD -> NAD + PPi + AMP + L Glutamate + 2 H  (cytosol_0)
   Genes: fig|484018.6.peg.2370

317. deamido NAD ammonia ligase AMP forming
   ATP + NH3 + Deamido NAD -> NAD + PPi + AMP + 2 H  (cytosol_0)
   Genes: fig|484018.6.peg.2370

318. sn Glycerol 3 phosphate NADP 2 oxidoreductase
   NADP + Glycerol 3 phosphate <-> NADPH + H + Glycerone phosphate  (cytosol_0)
   Genes: (fig|484018.6.peg.1777) or (fig|484018.6.peg.1777)

319. L Fuculose 1 phosphate lactaldehyde lyase
   L Fuculose1 phosphate <-> Glycerone phosphate + L Lactaldehyde  (cytosol_0)
   Genes: fig|484018.6.peg.2584

320. Sedoheptulose 1 7 bisphosphate D glyceraldehyde 3 phosphate lyase
   Sedoheptulose 1 7 bisphosphate <-> Glycerone phosphate + D Erythrose4 phosphate  (cytosol_0)
   Genes: (fig|484018.6.peg.3358) or (fig|484018.6.peg.2893)

321. D fructose 1 6 bisphosphate D glyceraldehyde 3 phosphate lyase glycerone phosphate forming
   D fructose 1 6 bisphosphate <-> Glycerone phosphate + Glyceraldehyde3 phosphate  (cytosol_0)
   Genes: (fig|484018.6.peg.3358) or (fig|484018.6.peg.2893)

322. glycerone phosphate phosphate lyase methylglyoxal forming
   Glycerone phosphate -> Phosphate + 2 Oxopropanal  (cytosol_0)
   Genes: fig|484018.6.peg.2902

323. D Fructose 1 phosphate D glyceraldehyde 3 phosphate lyase
   D fructose 1 phosphate <-> Glycerone phosphate + D Glyceraldehyde  (cytosol_0)
   Genes: fig|484018.6.peg.3358

324. sn Glycerol 3 phosphate NAD 2 oxidoreductase
   NAD + Glycerol 3 phosphate <-> NADH + H + Glycerone phosphate  (cytosol_0)
   Genes: (fig|484018.6.peg.1777) or (fig|484018.6.peg.1777)

325. Acyl CoA glycerone phosphate O acyltransferase
   Glycerone phosphate + Acyl CoA <-> CoA + Acylglycerone phosphate  (cytosol_0)
   Genes: fig|484018.6.peg.1583

326. Glycerone phosphate phosphohydrolase
   H2O + Glycerone phosphate -> Phosphate + Glycerone  (cytosol_0)
   Genes: (fig|484018.6.peg.1191) or (fig|484018.6.peg.1957)

327. L Rhamnulose 1 phosphate lactaldehyde lyase
   L Rhamnulose 1 phosphate <-> Glycerone phosphate + L Lactaldehyde  (cytosol_0)
   Genes: fig|484018.6.peg.1306

328. Propane 1 2 diol NAD oxidoreductase
   NAD + 1 2 Propanediol <-> NADH + H + L Lactaldehyde  (cytosol_0)
   Genes: (fig|484018.6.peg.1307) or (fig|484018.6.peg.1307)

329. Glycerol NAD oxidoreductase
   NAD + Glycerol <-> NADH + H + D Glyceraldehyde  (cytosol_0)
   Genes: (fig|484018.6.peg.1664) or (fig|484018.6.peg.1140) or (fig|484018.6.peg.1644)

330. D Fructose 6 phosphate D glyceraldehyde 3 phosphate glycolaldehyde transferase
   D fructose 6 phosphate + Glyceraldehyde3 phosphate <-> D Xylulose5 phosphate + D Erythrose4 phosphate  (cytosol_0)
   Genes: fig|484018.6.peg.2119

331. ATP D xylulose 5 phosphotransferase
   ATP + D Lyxulose <-> ADP + H + D Xylulose5 phosphate  (cytosol_0)
   Genes: fig|484018.6.peg.21

332. L ribulose 5 phosphate 4 epimerase
   L ribulose 5 phosphate <-> D Xylulose5 phosphate  (cytosol_0)
   Genes: (fig|484018.6.peg.2122) or (fig|484018.6.peg.1286)

333. D Ribulose 5 phosphate 3 epimerase
   D Ribulose5 phosphate <-> D Xylulose5 phosphate  (cytosol_0)
   Genes: (fig|484018.6.peg.2765) or ((fig|484018.6.peg.625) or (fig|484018.6.peg.2588))

334. Sedoheptulose 7 phosphate D glyceraldehyde 3 phosphate glycolaldehyde transferase
   Glyceraldehyde3 phosphate + Sedoheptulose7 phosphate <-> ribose 5 phosphate + D Xylulose5 phosphate  (cytosol_0)
   Genes: fig|484018.6.peg.2119

335. D erythrose 4 phosphate NAD oxidoreductase
   H2O + NAD + D Erythrose4 phosphate -> NADH + 2 H + 4 Phosphoerythronate  (cytosol_0)
   Genes: fig|484018.6.peg.2490

336. L serine hydro lyase adding indole L tryptophan forming
   L Serine + indol -> H2O + L Tryptophan  (cytosol_0)
   Genes: (fig|484018.6.peg.3018) and (fig|484018.6.peg.3024)

337. N6 D Biotinyl L lysine amidohydrolase
   H2O + Biocytin <-> L Lysine + BIOT  (cytosol_0)
   Genes: fig|484018.6.peg.1183

338. meso 2 6 diaminoheptanedioate carboxy lyase L lysine forming
   H + meso 2 6 Diaminopimelate <-> CO2 + L Lysine  (cytosol_0)
   Genes: fig|484018.6.peg.2083

339. Biotin amide amidohydrolase
   H2O + Biotin amide <-> NH3 + BIOT  (cytosol_0)
   Genes: fig|484018.6.peg.1183

340. L arogenate 2 oxoglutarate aminotransferase
   Oxaloacetate + Pretyrosine <-> L Aspartate + Prephenate  (cytosol_0)
   Genes: fig|484018.6.peg.2543

341. ATP L aspartate 4 phosphotransferase
   ATP + L Aspartate <-> ADP + 4 Phospho L aspartate  (cytosol_0)
   Genes: ((fig|484018.6.peg.2566) or (fig|484018.6.peg.2084) or (fig|484018.6.peg.1160)) or (fig|484018.6.peg.1222)

342. L Aspartate 4 semialdehyde NADP oxidoreductase phosphorylating
   NADPH + H + 4 Phospho L aspartate -> NADP + Phosphate + L Aspartate4 semialdehyde  (cytosol_0)
   Genes: (fig|484018.6.peg.1053) or (fig|484018.6.peg.1053)

343. L Homoserine NAD oxidoreductase
   NAD + L Homoserine <-> NADH + H + L Aspartate4 semialdehyde  (cytosol_0)
   Genes: (fig|484018.6.peg.2566) or (fig|484018.6.peg.2566)

344. L homoserine NADP oxidoreductase
   NADP + L Homoserine <-> NADPH + H + L Aspartate4 semialdehyde  (cytosol_0)
   Genes: (fig|484018.6.peg.2566) or (fig|484018.6.peg.2566)

345. L aspartate ammonia ligase AMP forming
   ATP + NH3 + L Aspartate -> PPi + AMP + 2 H + L Asparagine  (cytosol_0)
   Genes: fig|484018.6.peg.1713

346. 1 5 Phosphoribosyl 5 amino 4 carboxyimidazole L aspartate ligase ADP forming
   ATP + L Aspartate + 5 Phosphoribosyl 4 carboxy 5 aminoimidazole -> ADP + Phosphate + H + SAICAR  (cytosol_0)
   Genes: (fig|484018.6.peg.2374) or (fig|484018.6.peg.2810)

347. carbamoyl phosphate L aspartate carbamoyltransferase
   L Aspartate + Carbamoylphosphate -> Phosphate + H + N Carbamoyl L aspartate  (cytosol_0)
   Genes: (fig|484018.6.peg.1466) or (fig|484018.6.peg.1465)

348. S dihydroorotate amidohydrolase
   H2O + S Dihydroorotate <-> H + N Carbamoyl L aspartate  (cytosol_0)
   Genes: fig|484018.6.peg.1824

349. L aspartate 1 carboxy lyase beta alanine forming
   L Aspartate + H -> CO2 + beta Alanine  (cytosol_0)
   Genes: fig|484018.6.peg.2349

350. Pantoate beta alanine ligase AMP forming
   ATP + beta Alanine + Pantoate -> PPi + AMP + 2 H + PAN  (cytosol_0)
   Genes: fig|484018.6.peg.2348

351. ATP pantothenate 4 phosphotransferase
   ATP + PAN <-> ADP + H + 4 phosphopantothenate  (cytosol_0)
   Genes: (fig|484018.6.peg.1955) or (fig|484018.6.peg.1826)

352. 4 Phosphopantothenate L cysteine ligase
   CTP + L Cysteine + 4 phosphopantothenate -> PPi + CMP + 2 H + R 4 Phosphopantothenoyl L cysteine  (cytosol_0)
   Genes: fig|484018.6.peg.331

353. N R 4 Phosphopantothenoyl L cysteine carboxy lyase
   H + R 4 Phosphopantothenoyl L cysteine -> CO2 + Phosphopantetheine  (cytosol_0)
   Genes: (fig|484018.6.peg.331) and (fig|484018.6.peg.331)

354. ATP pantetheine 4 phosphate adenylyltransferase
   ATP + Phosphopantetheine <-> PPi + Dephospho CoA  (cytosol_0)
   Genes: fig|484018.6.peg.953

355. ATP dephospho CoA 3 phosphotransferase
   ATP + Dephospho CoA -> ADP + CoA + H  (cytosol_0)
   Genes: fig|484018.6.peg.2984

356. 4 Phosphopantothenate L cysteine ligase
   ATP + L Cysteine + 4 phosphopantothenate -> PPi + AMP + 2 H + R 4 Phosphopantothenoyl L cysteine  (cytosol_0)
   Genes: fig|484018.6.peg.331

357. L Citrulline L aspartate ligase AMP forming
   ATP + L Aspartate + Citrulline <-> PPi + AMP + 2 H + L Argininosuccinate  (cytosol_0)
   Genes: fig|484018.6.peg.3388

358. L aspartate oxygen oxidoreductase
   O2 + L Aspartate -> H2O2 + H + Iminoaspartate  (cytosol_0)
   Genes: fig|484018.6.peg.1259

359. Prephenate NAD oxidoreductasedecarboxylating
   NAD + Prephenate -> NADH + CO2 + p hydroxyphenylpyruvate  (cytosol_0)
   Genes: fig|484018.6.peg.2545

360. Prephenate NADP oxidoreductasedecarboxylating
   NADP + Prephenate -> NADPH + CO2 + p hydroxyphenylpyruvate  (cytosol_0)
   Genes: fig|484018.6.peg.2545

361. prephenate hydro lyase decarboxylating phenylpyruvate forming
   H + Prephenate -> H2O + CO2 + Phenylpyruvate  (cytosol_0)
   Genes: fig|484018.6.peg.2542

362. 2 oxosuccinamate amidohydrolase
   H2O + 2 Oxosuccinamate <-> NH3 + Oxaloacetate  (cytosol_0)
   Genes: fig|484018.6.peg.2814

363. acetyl CoA oxaloacetate C acetyltransferase thioester hydrolysing
   H2O + Acetyl CoA + Oxaloacetate -> CoA + H + Citrate  (cytosol_0)
   Genes: (fig|484018.6.peg.1789) or (fig|484018.6.peg.1561)

364. citrate hydroxymutase
   Citrate <-> Isocitrate  (cytosol_0)
   Genes: unknown genes and (fig|484018.6.peg.1787)

365. Isocitrate NADP oxidoreductase
   NADP + Isocitrate <-> NADPH + H + Oxalosuccinate  (cytosol_0)
   Genes: fig|484018.6.peg.1788

366. oxalosuccinate carboxy lyase 2 oxoglutarate forming
   H + Oxalosuccinate -> CO2 + 2 Oxoglutarate  (cytosol_0)
   Genes: fig|484018.6.peg.1788

367. 2 oxoglutarate synthase rev
   CO2 + H + Succinyl CoA + Reducedferredoxin <-> CoA + 2 Oxoglutarate + Oxidizedferredoxin  (cytosol_0)
   Genes: ((fig|484018.6.peg.2113) or (fig|484018.6.peg.1512)) or ((fig|484018.6.peg.1512) or (fig|484018.6.peg.2110)) or ((fig|484018.6.peg.1511) or (fig|484018.6.peg.2111))

368. LL 2 6 diaminoheptanedioate 2 oxoglutarate aminotransferase
   2 Oxoglutarate + LL 2 6 Diaminopimelate -> H2O + L Glutamate + H + tetrahydrodipicolinate  (cytosol_0)
   Genes: (fig|484018.6.peg.2619) or (fig|484018.6.peg.1938)

369. isocitrate hydro lyase cis aconitate forming
   Isocitrate <-> H2O + cis Aconitate  (cytosol_0)
   Genes: unknown gene and (fig|484018.6.peg.1787)

370. citrate hydro lyase cis aconitate forming
   Citrate <-> H2O + cis Aconitate  (cytosol_0)
   Genes: unknown gene and (fig|484018.6.peg.1787)

371. 5 phosphoribosylamine diphosphate phospho alpha D ribosyltransferase glutamate amidating
   H2O + L Glutamine + PRPP -> PPi + L Glutamate + H + 5 Phosphoribosylamine  (cytosol_0)
   Genes: ((fig|484018.6.peg.2702) or (fig|484018.6.peg.1933)) or (fig|484018.6.peg.3021)

372. UTP L glutamine amido ligase ADP forming
   H2O + ATP + L Glutamine + UTP -> ADP + Phosphate + L Glutamate + CTP + 2 H  (cytosol_0)
   Genes: (fig|484018.6.peg.1457) or (fig|484018.6.peg.3388)

373. isohexadecanoyl phosphatidate cytidylyltransferase
   CTP + 1 2 diisohexadecanoyl sn glycerol 3 phosphate <-> PPi + H + CDP 1 2 diisohexadecanoylglycerol  (cytosol_0)
   Genes: fig|484018.6.peg.2208

374. isohexadecanoyl CDPdiacylglycerol serine O phosphatidyltransferase
   L Serine + CDP 1 2 diisohexadecanoylglycerol -> CMP + 2 H + Diisohexadecanoylphosphatidylserine  (cytosol_0)
   Genes: fig|484018.6.peg.1095

375. isohexadecanoyl phosphatidylserine decarboxylase
   2 H + Diisohexadecanoylphosphatidylserine <-> CO2 + Diisohexadecanoylphosphatidylethanolamine  (cytosol_0)
   Genes: fig|484018.6.peg.1094

376. CDP diacylglycerol synthetase n C14 1
   CTP + 1 2 ditetradec 7 enoyl sn glycerol 3 phosphate <-> PPi + H + CDP 1 2 ditetradec 7 enoylglycerol  (cytosol_0)
   Genes: fig|484018.6.peg.2208

377. Phosphatidylserine syntase n C14 1
   L Serine + CDP 1 2 ditetradec 7 enoylglycerol -> CMP + 2 H + phosphatidylserine ditetradec 7 enoyl  (cytosol_0)
   Genes: fig|484018.6.peg.1095

378. Phosphatidylserine decarboxylase n C14 1
   2 H + phosphatidylserine ditetradec 7 enoyl <-> CO2 + phosphatidylethanolamine ditetradec 7 enoyl  (cytosol_0)
   Genes: fig|484018.6.peg.1094

379. CTP N acetylneuraminate cytidylyltransferase
   CTP + Neu5Ac -> PPi + H + CMP N acetylneuraminate  (cytosol_0)
   Genes: fig|484018.6.peg.1278

380. CTP ethanolamine phosphate cytidylyltransferase
   CTP + Ciliatine <-> PPi + H + CMPciliatine  (cytosol_0)
   Genes: fig|484018.6.peg.3419

381. isotetradecanoyl phosphatidate cytidylyltransferase
   CTP + 1 2 diisotetradecanoyl sn glycerol 3 phosphate <-> PPi + H + CDP 1 2 diisotetradecanoylglycerol  (cytosol_0)
   Genes: fig|484018.6.peg.2208

382. isotetradecanoyl CDPdiacylglycerol serine O phosphatidyltransferase
   L Serine + CDP 1 2 diisotetradecanoylglycerol -> CMP + 2 H + Diisotetradecanoylphosphatidylserine  (cytosol_0)
   Genes: fig|484018.6.peg.1095

383. isotetradecanoyl phosphatidylserine decarboxylase
   2 H + Diisotetradecanoylphosphatidylserine <-> CO2 + Diisotetradecanoylphosphatidylethanolamine  (cytosol_0)
   Genes: fig|484018.6.peg.1094

384. CDP diacylglycerol synthetase n C18 0
   CTP + 1 2 dioctadecanoyl sn glycerol 3 phosphate <-> PPi + H + CDP 1 2 dioctadecanoylglycerol  (cytosol_0)
   Genes: fig|484018.6.peg.2208

385. Phosphatidylserine syntase n C18 0
   L Serine + CDP 1 2 dioctadecanoylglycerol -> CMP + 2 H + phosphatidylserine dioctadecanoyl  (cytosol_0)
   Genes: fig|484018.6.peg.1095

386. Phosphatidylserine decarboxylase n C18 0
   2 H + phosphatidylserine dioctadecanoyl <-> CO2 + phosphatidylethanolamine dioctadecanoyl  (cytosol_0)
   Genes: fig|484018.6.peg.1094

387. CTP ethanolamine phosphate cytidylyltransferase
   CTP + Phosphoethanolamine <-> PPi + CDPethanolamine  (cytosol_0)
   Genes: fig|484018.6.peg.3419

388. R07384
   CMP + 2 H + Plasmenylethanolamine <-> CDPethanolamine + 1 Alkenyl 2 acylglycerol  (cytosol_0)
   Genes: fig|484018.6.peg.1170

389. CDPethanolamine 1 alkyl 2 acylglycerol ethanolaminephosphotransferase
   CDPethanolamine + 1 Alkyl 2 acylglycerol <-> CMP + 2 H + 1 Alkyl 2 acylglycerophosphoethanolamine  (cytosol_0)
   Genes: fig|484018.6.peg.1170

390. CDP diacylglycerol synthetase n C12 0
   CTP + 1 2 didodecanoyl sn glycerol 3 phosphate <-> PPi + H + CDP 1 2 didodecanoylglycerol  (cytosol_0)
   Genes: fig|484018.6.peg.2208

391. Phosphatidylserine syntase n C12 0
   L Serine + CDP 1 2 didodecanoylglycerol -> CMP + 2 H + phosphatidylserine didodecanoyl  (cytosol_0)
   Genes: fig|484018.6.peg.1095

392. Phosphatidylserine decarboxylase n C12 0
   2 H + phosphatidylserine didodecanoyl <-> CO2 + phosphatidylethanolamine didodecanoyl  (cytosol_0)
   Genes: fig|484018.6.peg.1094

393. CDP diacylglycerol synthetase n C16 1
   CTP + 1 2 dihexadec 9 enoyl sn glycerol 3 phosphate <-> PPi + H + CDP 1 2 dihexadec 9 enoylglycerol  (cytosol_0)
   Genes: fig|484018.6.peg.2208

394. Phosphatidylserine syntase n C16 1
   L Serine + CDP 1 2 dihexadec 9 enoylglycerol -> CMP + 2 H + phosphatidylserine dihexadec 9 enoyl  (cytosol_0)
   Genes: fig|484018.6.peg.1095

395. Phosphatidylserine decarboxylase n C16 1
   2 H + phosphatidylserine dihexadec 9 enoyl <-> CO2 + phosphatidylethanolamine dihexadec 9enoyl  (cytosol_0)
   Genes: fig|484018.6.peg.1094

396. anteisopentadecanoyl phosphatidate cytidylyltransferase
   CTP + 1 2 dianteisopentadecanoyl sn glycerol 3 phosphate <-> PPi + H + CDP 1 2 dianteisopentadecanoylglycerol  (cytosol_0)
   Genes: fig|484018.6.peg.2208

397. anteisopentadecanoyl CDPdiacylglycerol serine O phosphatidyltransferase
   L Serine + CDP 1 2 dianteisopentadecanoylglycerol -> CMP + 2 H + Dianteisopentadecanoylphosphatidylserine  (cytosol_0)
   Genes: fig|484018.6.peg.1095

398. anteisopentadecanoyl phosphatidylserine decarboxylase
   2 H + Dianteisopentadecanoylphosphatidylserine <-> CO2 + Dianteisopentadecanoylphosphatidylethanolamine  (cytosol_0)
   Genes: fig|484018.6.peg.1094